One subsystem of SRR9205807.asm1 (Gibbons-Lab/2021_microbiome_course_data), a genome-scale metabolic model of an organism or community that the file does not name: 16 reactions and 15 genes.
The model file names no subsystems; reactions are grouped by the subsystem or pathway that their identifiers have in BiGG, VMH, KEGG or MetaCyc, so a group may be only a fragment of its pathway.

1. Alkaline phosphatase  Dihydroneopterin, EC 3.1.3.1
   2-Amino-4-hydroxy-6-(erythro-1,2,3-trihydroxypropyl)dihydropteridine triphosphate + 3 H2O -> Dihydroneopterin + 2 H+ + 3 Phosphate  (cytosol)
   Genes: k141_64_8 or k141_67_63
   KEGG R04620; MetaNetX MNXR139295

2. Folate reductase, EC 1.5.1.3
   Folate + NADPH + H+ -> 7,8-Dihydrofolate + NADP+  (cytosol)
   Genes: k141_2_121
   Rhea 31103, 31104; KEGG R02236; MetaNetX MNXR97400

3. Formimidoyltransferase cyclodeaminase reversible, EC 4.3.1.4
   5-Formiminotetrahydrofolate + 2 H+ -> 5,10-Methenyltetrahydrofolate + Ammonium  (cytosol)
   Genes: k141_27_13
   Rhea 22736, 22737; KEGG R02302; MetaNetX MNXR99667

4. Methenyltetrahydrofolate cyclohydrolase, EC 1.5.1.15, 3.5.4.9
   H2O + 5,10-Methenyltetrahydrofolate <-> 10-Formyltetrahydrofolate + H+  (cytosol)
   Genes: k141_12_13
   Rhea 23700, 23701; KEGG R01655; MetaNetX MNXR101748

5. Methenyltetrahydrofolate cyclohydrolase, EC 1.5.1.15, 3.5.4.9
   H2O + 5,10-Methenyltetrahydrofolate -> 10-Formyltetrahydrofolate + H+  (cytosol)
   Genes: k141_12_13
   Rhea 23700, 23701; KEGG R01655; MetaNetX MNXR101748

6. Methylenetetrahydrofolate dehydrogenase (NADP), EC 1.5.1.5
   5,10-Methylenetetrahydrofolate + NADP+ <-> 5,10-Methenyltetrahydrofolate + NADPH  (cytosol)
   Genes: k141_12_13
   Rhea 22812, 22813; KEGG R01220; MetaNetX MNXR101749

7. Tetrahydrofolate aminomethyltransferase, EC 2.1.2.10
   H2O + 5,10-Methenyltetrahydrofolate -> 5-Formyltetrahydrofolate + H+  (cytosol)
   Genes: k141_27_58
   Rhea 34767, 34768; KEGG R02300; MetaNetX MNXR99614

8. Aminomethyltransferase, EC 2.1.2.10
   5-Formyltetrahydrofolate + H+ -> H2O + 5,10-Methenyltetrahydrofolate  (cytosol)
   Genes: k141_2_196
   Rhea 34767, 34768; KEGG R02300; MetaNetX MNXR99614

9. 5-Formyltetrahydrofolate, EC 2.1.2.5
   5-Formyltetrahydrofolate + L-Glutamate -> N-Formyl-L-glutamate + 5,6,7,8-Tetrahydrofolate  (cytosol)
   Genes: k141_27_13
   Rhea 23240, 23241; KEGG R03189; MetaNetX MNXR100282

10. Formate-tetrahydrofolate ligase, EC 6.3.4.3
   ATP + Formate + 5,6,7,8-Tetrahydrofolate -> 10-Formyltetrahydrofolate + ADP + Phosphate  (cytosol)
   Genes: k141_12_13
   Rhea 20221, 20222; KEGG R00943; MetaNetX MNXR99672

11. Glycine Cleavage System, EC 1.4.4.2, 1.8.1.4, 2.1.2.10
   Glycine + NAD+ + 5,6,7,8-Tetrahydrofolate -> CO2 + 5,10-Methylenetetrahydrofolate + NADH + Ammonium  (cytosol)
   Genes: k141_62_385 or (k141_2_196 and k141_58_171 and k141_62_324) or (k141_2_196 and k141_58_171 and k141_62_324 and k141_62_385)
   Rhea 27758, 27759; KEGG R01221; MetaNetX MNXR100330

12. Methylenetetrahydrofolate dehydrogenase  NAD, EC 1.5.1.15
   5,10-Methylenetetrahydrofolate + NAD+ -> 5,10-Methenyltetrahydrofolate + NADH  (cytosol)
   Genes: k141_12_13
   Rhea 22892, 22893; KEGG R01218; MetaNetX MNXR101750

13. 5 10 methylenetetrahydrofolatereductase  NADPH, EC 1.5.1.20
   2 H+ + 5,10-Methylenetetrahydrofolate + NADPH -> 5-Methyltetrahydrofolate + NADP+  (cytosol)
   Genes: k141_50_46 or k141_50_47
   Rhea 19817, 19818; KEGG R01224; MetaNetX MNXR101752

14. Glycolaldehyde dehydrogenase, EC 1.2.1.21
   Glycolaldehyde + H2O + NAD+ -> Glycolate + 2 H+ + NADH  (cytosol)
   Rhea 20001, 20002; KEGG R01333; MetaNetX MNXR100060

15. 2-amino-4-hydroxy-6-hydroxymethyldihydropteridine diphosphokinase
   2 Amino 4 hydroxy 6 hydroxymethyl 7 8 dihydropteridine + ATP -> 2 Amino 4 hydroxy 6 hydroxymethyl 7 8 dihydropteridine diphosphate + AMP + H+  (cytosol)
   Genes: k141_20_162 or k141_20_90
   MetaNetX MNXR138523

16. Dihydropteroate synthase, EC 2.5.1.15
   2 Amino 4 hydroxy 6 hydroxymethyl 7 8 dihydropteridine diphosphate + 4-Aminobenzoate -> Dihydropteroate + Diphosphate  (cytosol)
   Genes: k141_40_204
   MetaNetX MNXR143108

Subsystem: Folate Metabolism